Gut microbiome atlas model msp_0012: Glutathione metabolism
Organism: Parabacteroides distasonis (metagenomic species pangenome msp_0012)
9 reactions.
The model file names no subsystems; reactions are grouped by the subsystem or pathway that their identifiers have in BiGG, VMH, KEGG or MetaCyc, so a group may be only a fragment of its pathway.

1. glutathione:NADP+ oxidoreductase (rxn00086), EC 1.6.4.2, 1.8.1.7
   NADPH + H+ + Oxidized glutathione → NADP + 2 GSH  (cytosol)

2. glutathione hydralase (periplasmic) (rxn00350), EC 2.3.2.2, 3.4.11.4
   H2O + GSH ⇌ L-Glutamate + Cys-Gly  (cytosol)

3. membrane alanyl aminopeptidase (rxn00650), EC 3.4.11.2, 3.4.11.1, 3.4.11.23, 3.4.13.3
   H2O + Cys-Gly ⇌ Glycine + L-Cysteine  (cytosol)

4. Isocitrate:NADP+ oxidoreductase (decarboxylating) (rxn00198), EC 1.1.1.42
   NADP + Isocitrate → NADPH + CO2 + 2-Oxoglutarate  (cytosol)

5. (5-L-Glutamyl)-L-amino-acid 5-glutamyltransferase (cyclizing) (rxn01981), EC 2.3.2.4
   gamma-Glutamylcysteine → L-Cysteine + 5-Oxoproline  (cytosol)

6. (5-L-Glutamyl)-L-amino-acid 5-glutamyltransferase (cyclizing) (rxn06472), EC 2.3.2.4
   (5-L-Glutamyl)-L-amino acid → 5-Oxoproline + L-Amino acid  (cytosol)

7. S-adenosylmethioninamine:cadaverine 3-aminopropyltransferase (rxn12049), EC 2.5.1.16
   S-Adenosylmethioninamine + Cadaverine → H+ + 5-Methylthioadenosine + Aminopropylcadaverine  (cytosol)

8. 2'-deoxyribonucleoside-diphosphate:tryparedoxin-disulfide (rxn12053), EC 1.17.4.1
   H2O + 2'-Deoxyribonucleoside diphosphate + Tryparedoxin disulfide → 2 H+ + Ribonucleoside diphosphate + Tryparedoxin  (cytosol)

9. 2'-deoxyribonucleoside-diphosphate:trypanothione-disulfide (rxn12054), EC 1.17.4.1
   TSH + Ribonucleoside diphosphate → H2O + TSST + 2'-Deoxyribonucleoside diphosphate  (cytosol)